One carbon pool by folate in Parabacteroides goldsteinii
Subsystem of 328812.163 (emmamglass/ProbioticsAndWomensHealth), a genome-scale metabolic model of Parabacteroides goldsteinii. It holds 17 reactions and 14 genes.
The model file names no subsystems; reactions are grouped by the subsystem or pathway that their identifiers have in BiGG, VMH, KEGG or MetaCyc, so a group may be only a fragment of its pathway.
Gene identifiers with a prefix, such as pdi:BDI_3645, appear to be sequence matches in KEGG and can belong to other species.

1. 5-Formyltetrahydrofolate:L-glutamate N-formiminotransferase (rxn02283_c), EC 2.1.2.5
   5-Formyltetrahydrofolate + L-Glutamate → N-Formyl-L-glutamate + H+ + Tetrahydrofolate  (cytosol)
   Genes: pdi:BDI_3645 or acf:AciM339_1462

2. 5,6,7,8-Tetrahydrofolate:Nadp+ Oxidoreductase (rxn12649_c), EC 1.5.1.3
   2 NADPH + 2 H+ + Folate ⇌ 2 NADP + Tetrahydrofolate  (cytosol)
   Genes: pdi:BDI_3748

3. 5,6,7,8-tetrahydrofolate:NADP+ oxidoreductase (rxn30104_c), EC 1.5.1.3
   NADP + Tetrahydrofolate ⇌ NADPH + H+ + Dihydrofolate  (cytosol)
   Genes: pdi:BDI_3748

4. Dihydrofolate:NAD+ oxidoreductase (rxn01601_c), EC 1.5.1.3
   NAD + Dihydrofolate ⇌ NADH + H+ + Folate  (cytosol)
   Genes: pdi:BDI_3748

5. 5,6,7,8-Tetrahydrofolate:NAD+ oxidoreductase (rxn14120_c), EC 1.5.1.3
   2 NAD + Tetrahydrofolate ⇌ 2 NADH + 2 H+ + Folate  (cytosol)
   Genes: pdi:BDI_3748

6. Dihydrofolate:NADP+ oxidoreductase (rxn01602_c), EC 1.5.1.3
   NADP + Dihydrofolate ⇌ NADPH + H+ + Folate  (cytosol)
   Genes: pdi:BDI_3748

7. 5,6,7,8-Tetrahydrofolate:NAD+ oxidoreductase (rxn32434_c), EC 1.5.1.3
   NADH + H+ + Dihydrofolate ⇌ NAD + Tetrahydrofolate  (cytosol)
   Genes: pdi:BDI_3748

8. Formate--Tetrahydrofolate Ligase (rxn31923_c), EC 6.3.4.3
   Formate + ATP + Tetrahydrofolate ⇌ 10-Formyltetrahydrofolate + ADP + Phosphate  (cytosol)
   Genes: pdi:BDI_1014

9. 10-Formyltetrahydrofolate:L-methionyl-tRNA N-formyltransferase (rxn30128_c), EC 2.1.2.9
   L-Methionyl-tRNA + 10-Formyltetrahydrofolate ⇌ N-Formylmethionyl-tRNA + H+ + Tetrahydrofolate  (cytosol)
   Genes: srb:P148_SR1C001G0826 or parc:CI960_05580 or thef:E1B22_08265

10. N2-Formyl-N1-(5-phospho-D-ribosyl)glycinamide formyltransferase (rxn35343_c), EC 2.1.2.2
   N-Formyl-GAR + 2 H+ + Tetrahydrofolate ⇌ 5-10-Methenyltetrahydrofolate + GAR + H2O  (cytosol)
   Genes: parc:CI960_20375

11. 5-Formiminotetrahydrofolate ammonia-lyase (cyclizing) (rxn01654_c), EC 4.3.1.4
   2 H+ + 5-Formiminotetrahydrofolate ⇌ NH3 + 5-10-Methenyltetrahydrofolate  (cytosol)
   Genes: acf:AciM339_1462

12. Methenyltetrahydrofolate Cyclohydrolase (rxn35246_c), EC 3.5.4.9
   H+ + 10-Formyltetrahydrofolate ⇌ H2O + 5-10-Methenyltetrahydrofolate  (cytosol)
   Genes: pdi:BDI_0219

13. Methylenetetrahydrofolate Dehydrogenase (Nadp+) (rxn32777_c), EC 1.5.1.5
   NADPH + 5-10-Methenyltetrahydrofolate ⇌ NADP + 5-10-Methylenetetrahydrofolate  (cytosol)
   Genes: pdi:BDI_0219

14. 5-Methyltetrahydrofolate:Nad+ Oxidoreductase (rxn35346_c), EC 1.5.1.20
   NADH + H+ + 5-10-Methylenetetrahydrofolate ⇌ NAD + 5-Methyltetrahydrofolate  (cytosol)
   Genes: pdi:BDI_1777

15. 5,10-methylenetetrahydrofolate reductase (FADH)-(NADP) (rxn31870_c), EC 1.5.1.20
   NADPH + H+ + 5-10-Methylenetetrahydrofolate ⇌ NADP + 5-Methyltetrahydrofolate  (cytosol)
   Genes: pdi:BDI_1777

16. 5-Formyltetrahydrofolate Cyclo-Ligase (rxn32228_c), EC 6.3.3.2
   ATP + 5-Formyltetrahydrofolate → ADP + Phosphate + 5-10-Methenyltetrahydrofolate  (cytosol)
   Genes: lki:LKI_09915 or lpil:LIP_0154 or pdi:BDI_0204

17. RXN-6321 (rxn24149_c), EC 2.1.2.10
   H+ + 5-Formyltetrahydrofolate → H2O + 5-10-Methenyltetrahydrofolate  (cytosol)
   Genes: parc:CI960_05055

Genes: pdi:BDI_3748, pdi:BDI_1014, pdi:BDI_1777, parc:CI960_20375, pdi:BDI_3645, acf:AciM339_1462, lki:LKI_09915, lpil:LIP_0154, pdi:BDI_0204, srb:P148_SR1C001G0826, parc:CI960_05580, thef:E1B22_08265, parc:CI960_05055, pdi:BDI_0219